Lysine metabolism in Streptococcus mitis SK616
Subsystem of AGORA2 Streptococcus mitis SK616, a genome-scale metabolic model of Streptococcus mitis SK616, version 2.01. It holds 10 reactions and 14 genes.

reaction | equation | compartment | EC | gene rule | PMID
ACCOALYS2: Lysine biosynthesis AAA pathway 2/AcetylCoA to Lysine | N2-Acetyl-L-aminoadipyl-delta-phosphate + NADPH => N2-Acetyl-L-aminoadipate semialdehyde + NADP+ + phosphate | cytosol | - | HMPREF1045_RS10535 or WP_000542498.1 | -
CELYSOR: N2-(D-1-carboxylethyl)-L-lysine:NADP+ oxidoreductase (L-lysine-forming) | H2O + Lysopine + NADP+ <=> H+ + L-lysine + NADPH + Pyruvate | cytosol | - | WP_000689676.1 or HMPREF1045_RS07450 | -
LYSDC: lysine decarboxylase | H+ + L-lysine => 1,5-Diaminopentane + CO2 | cytosol | 4.1.1.18 | WP_000661019.1 or HMPREF1045_RS03500 | -
4HTHDS: 4-hydroxy-tetrahydrodipicolinate synthase | L-Aspartate 4-semialdehyde + Pyruvate <=> 4-hydroxy-tetrahydrodipicolinate + H2O + H+ | cytosol | - | 1095735.3.1528.peg | -
4HTHDR: 4-hydroxy-tetrahydrodipicolinate reductase | 4-hydroxy-tetrahydrodipicolinate + H+ + NADH <=> H2O + NAD+ + 2,3,4,5-Tetrahydrodipicolinate | cytosol | - | 1095735.3.1803.peg | -
26DAPLLATi: L,L-diaminopimelate aminotransferase (irreversible) | L-glutamate + H2O + H+ + 2,3,4,5-Tetrahydrodipicolinate => LL-2,6-Diaminoheptanedioate + 2-Oxoglutarate | cytosol | - | 1095735.3.1650.peg | -
ACEDIPIT: Acetyl-L,L-diaminopimelate aminotransferase | 2-Oxoglutarate + N6-Acetyl-LL-2,6-diaminoheptanedioate <=> N Acetyl L 2 amino 6 oxopimelate + L-glutamate | cytosol | 2.6.1.- | 1095735.3.1651.peg | -
SACCRPOR: N6-(L-1,3-Dicarboxypropyl)-L-lysine:NAD+ oxidoreductase | H2O + NAD+ + L-saccharopinate(1-) <=> L-allysine + L-glutamate + H+ + NADH | cytosol | - | WP_000088770.1 | -
DAPDAi: N-acetyl-L,L-diaminopimelate deacetylase irreversible | H2O + N6-Acetyl-LL-2,6-diaminoheptanedioate => LL-2,6-Diaminoheptanedioate + Acetate | cytosol | - | HMPREF1045_RS11170 | -
DAPDC: diaminopimelate decarboxylase | meso-2,6-Diaminoheptanedioate + H+ => CO2 + L-lysine | cytosol | 4.1.1.20 | WP_000856500.1 or HMPREF1045_RS03190 | -

Genes: 1095735.3.1650.peg, 1095735.3.1803.peg, 1095735.3.1528.peg, HMPREF1045_RS10535, WP_000542498.1, 1095735.3.1651.peg, WP_000689676.1, HMPREF1045_RS07450, HMPREF1045_RS11170, WP_000856500.1, HMPREF1045_RS03190, WP_000661019.1, HMPREF1045_RS03500, WP_000088770.1